One subsystem of 469616.30 (emmamglass/PATHGENN), a genome-scale metabolic model of Fusobacterium mortiferum ATCC 9817: 3 reactions and 3 genes.
The model file names no subsystems; reactions are grouped by the subsystem or pathway that their identifiers have in BiGG, VMH, KEGG or MetaCyc, so a group may be only a fragment of its pathway.
Gene identifiers with a prefix, such as fmo:C4N19_11615, appear to be sequence matches in KEGG and can belong to other species.

reaction | equation | compartment | EC | gene rule | PMID
Acetyl-Coa:Phosphate Acetyltransferase | Phosphate + Acetyl-CoA <-> Acetylphosphate + CoA | cytosol | 2.3.1.8 | fmo:C4N19_11615 | -
Acetate Kinase (Ec:2.7.2.1) | ATP + Acetate <-> ADP + Acetylphosphate | cytosol | 2.7.2.1, 2.7.2.15 | fmo:C4N19_11610 | -
(5-L-Glutamyl)-Peptide:Taurine 5-Glutamyltransferase | Taurine + (5-L-Glutamyl)-peptide <-> 5-Glutamyl-taurine + Peptide | cytosol | 2.3.2.2 | hpaz:K756_11830 | -

Genes: fmo:C4N19_11615, hpaz:K756_11830, fmo:C4N19_11610

Subsystem: Taurine and hypotaurine metabolism